One subsystem of AGORA2 Lactobacillus rhamnosus LMS2 1, a genome-scale metabolic model of Lactobacillus rhamnosus LMS2 1, version 2.01: 495 reactions and 121 genes.
Reactions are grouped by the subsystem they have in other AGORA2 strains.

1. Demand for ATP, Cytosolic
   ATP + H2O => ADP + H+ + phosphate  (cytoplasm)

2. DNA replication
   => DNA replication  (cytoplasm)
   Genes: (525361.3.peg.1544 and 525361.3.peg.1652 and 525361.3.peg.1654 and 525361.3.peg.1656 and 525361.3.peg.1657 and 525361.3.peg.1660 and 525361.3.peg.1661 and 525361.3.peg.2744 and 525361.3.peg.2750 and 525361.3.peg.279 and 525361.3.peg.313 and 525361.3.peg.320 and 525361.3.peg.321 and 525361.3.peg.332 and 525361.3.peg.362 and 525361.3.peg.370 and 525361.3.peg.371 and 525361.3.peg.459 and 525361.3.peg.561 and 525361.3.peg.590 and 525361.3.peg.611 and 525361.3.peg.701 and 525361.3.peg.977 and 525361.3.peg.978) or (525361.3.peg.1544 and 525361.3.peg.1654 and 525361.3.peg.1656 and 525361.3.peg.1657 and 525361.3.peg.1660 and 525361.3.peg.1661 and 525361.3.peg.2744 and 525361.3.peg.2750 and 525361.3.peg.279 and 525361.3.peg.320 and 525361.3.peg.321 and 525361.3.peg.332 and 525361.3.peg.362 and 525361.3.peg.370 and 525361.3.peg.371 and 525361.3.peg.459 and 525361.3.peg.561 and 525361.3.peg.590 and 525361.3.peg.611 and 525361.3.peg.701 and 525361.3.peg.977 and 525361.3.peg.978) or (525361.3.peg.1544 and 525361.3.peg.1657 and 525361.3.peg.1660 and 525361.3.peg.1661 and 525361.3.peg.2744 and 525361.3.peg.2750 and 525361.3.peg.279 and 525361.3.peg.313 and 525361.3.peg.320 and 525361.3.peg.321 and 525361.3.peg.332 and 525361.3.peg.362 and 525361.3.peg.370 and 525361.3.peg.371 and 525361.3.peg.459 and 525361.3.peg.484 and 525361.3.peg.590 and 525361.3.peg.611 and 525361.3.peg.701 and 525361.3.peg.977 and 525361.3.peg.978) or (525361.3.peg.1544 and 525361.3.peg.1657 and 525361.3.peg.1660 and 525361.3.peg.1661 and 525361.3.peg.2744 and 525361.3.peg.2750 and 525361.3.peg.279 and 525361.3.peg.320 and 525361.3.peg.321 and 525361.3.peg.332 and 525361.3.peg.362 and 525361.3.peg.370 and 525361.3.peg.371 and 525361.3.peg.459 and 525361.3.peg.484 and 525361.3.peg.561 and 525361.3.peg.590 and 525361.3.peg.611 and 525361.3.peg.701 and 525361.3.peg.977 and 525361.3.peg.978)

3. Protein biosynthesis
   => Protein biosynthesis  (cytoplasm)
   Genes: (525361.3.peg.1235 and 525361.3.peg.2548) or 525361.3.peg.1256 or (525361.3.peg.1321 and 525361.3.peg.460 and 525361.3.peg.461) or 525361.3.peg.1518 or (525361.3.peg.1524 and 525361.3.peg.562) or 525361.3.peg.1545 or (525361.3.peg.1651 and 525361.3.peg.1653) or 525361.3.peg.1662 or (525361.3.peg.1876 and 525361.3.peg.1877) or 525361.3.peg.199 or 525361.3.peg.205 or (525361.3.peg.2237 and 525361.3.peg.2238) or (525361.3.peg.2244 and 525361.3.peg.2245 and 525361.3.peg.2246 and 525361.3.peg.2247 and 525361.3.peg.2248 and 525361.3.peg.2249 and 525361.3.peg.2250 and 525361.3.peg.2251 and 525361.3.peg.2252 and 525361.3.peg.2253 and 525361.3.peg.2254 and 525361.3.peg.2255 and 525361.3.peg.2256 and 525361.3.peg.2257 and 525361.3.peg.2258 and 525361.3.peg.2259 and 525361.3.peg.2260 and 525361.3.peg.2262 and 525361.3.peg.2264 and 525361.3.peg.2268 and 525361.3.peg.2270 and 525361.3.peg.2272) or (525361.3.peg.2261 and 525361.3.peg.2263 and 525361.3.peg.2269) or 525361.3.peg.236 or 525361.3.peg.2432 or 525361.3.peg.2561 or (525361.3.peg.2566 and 525361.3.peg.2567 and 525361.3.peg.353) or 525361.3.peg.2590 or (525361.3.peg.2682 and 525361.3.peg.2685) or 525361.3.peg.2708 or 525361.3.peg.2720 or (525361.3.peg.2732 and 525361.3.peg.2733) or (525361.3.peg.280 and 525361.3.peg.281) or 525361.3.peg.2934 or 525361.3.peg.308 or 525361.3.peg.439 or 525361.3.peg.503 or (525361.3.peg.508 and 525361.3.peg.509) or 525361.3.peg.569 or (525361.3.peg.580 and 525361.3.peg.584) or 525361.3.peg.603 or 525361.3.peg.610 or (525361.3.peg.640 and 525361.3.peg.642) or (525361.3.peg.667 and 525361.3.peg.668) or (525361.3.peg.691 and 525361.3.peg.692) or 525361.3.peg.700 or 525361.3.peg.731 or 525361.3.peg.834 or (525361.3.peg.980 and 525361.3.peg.981 and 525361.3.peg.982)

4. RNA transcription
   => RNA transcription  (cytoplasm)
   Genes: 525361.3.peg.1046 and 525361.3.peg.1047 and 525361.3.peg.1665 and 525361.3.peg.2231 and 525361.3.peg.2232 and 525361.3.peg.2271 and 525361.3.peg.2544 and 525361.3.peg.2831 and 525361.3.peg.335 and 525361.3.peg.458 and 525361.3.peg.559 and 525361.3.peg.581 and 525361.3.peg.591 and 525361.3.peg.839

Boundary reactions, cytoplasm, leaves the system: glycolaldehyde; Hydroquinone; Sodium; teichuronic acid (GlcA + GalNac, 45 repeating unit).

Boundary reactions, cytoplasm, both ways: 4,5-dihydroxy-2,3-pentanedione; Produced biomass; Peptidoglycan polymer (n-1 subunits).

Boundary reactions, extracellular, both ways: 1-hydroxy S-ibuprofen; 1-hydroxy S-ibuprofen-glucuronide; 1-OH-midazolam-glucuronide; 1-OH-midazolam; 2-hydroxy-atorvastatin-acid / ortho-hydroxy-atorvastatin acid; 2-hydroxy-atorvastatin-acyl-glucuronide; 2-hydroxy-atorvastatin-lactone / ortho-hydroxy-atorvastatin lactone; 2-hydroxy-atorvastatin-lactone-glucuronide; 2-hydroxy-S-ibuprofen; 2-hydroxy S-ibuprofen-glucuronide; 2-Hydroxycarbamazepine; 2-Hydroxy Carbamazepine Glucuronide; 2-Hydroxymetronidazole; 2-Hydroxymetronidazole Glucuronide; 3-hydroxy S-ibuprofen; 3-hydroxy S-ibuprofen-glucuronide; 3-methoxy-acetaminophen; 3-Hydroxycarbamazepine; 3-Hydroxy Carbamazepine Glucuronide; 3-Hydroxydesloratadine; 3-Hydroxydesloratadine Glucuronide; 3-Hydroxy N-Desethylamiodarone (3-Hydroxy_MDEA) (M8); 3-Hydroxy N-Desethylamiodarone Glucuronide (3-Hydroxy_MDEA_Glc) (M15); 3-Hydroxymorphinan; 3-Hydroxymorphinan O-Glucuronide; 4-Aminobutanoate; 4-Aminobenzoate; 4-Amino-5-hydroxymethyl-2-methylpyrimidine; 4-Dehydroxytempol; 4-Dehydroxytempol 1-O-Glucuronide; 4-OH-midazolam-glucuronide; 4-Hydroxydiclofenac; 4-Hydroxydiclofenac Glucuronide; 4-Hydroxybenzyl Ketoprofen; 4-Hydroxybenzyl Ketoprofen Glucuronide; 4-Hydroxy Levamisole (M1); 4-Hydroxy Levamisole Glucuronide; 4-Hydroxymethamphetamine; 4-Hydroxymethamphetamine Glucuronide; 4-Hydroxypropanolol; 4-Hydroxypropranolol Glucuronide; 4-Hydroxytriazolam; 4-Hydroxy Triazolam Glucuronide; 4-Hydroxyvoriconazole; 4-Hydroxyvoriconazole Glucuronide; 4-OH-midazolam; 5-Methyltetrahydrofolate; 5-Hydroxy-Sulfapyridine; 5-Hydroxy-Sulfapyridine-O-Glucuronide; 5-hydroxy-fluvastatin; 5-hydroxy-fluvastatin-glucuronide; 6-beta-OH-gliclazide; 6-beta-OH-gliclazide-glucuronide; 6-hydroxy-fluvastatin; 6-hydroxy-fluvastatin-glucuronide; 7-Aminoclonazepam; 7-beta-OH-gliclazide; 7-beta-OH-gliclazide-glucuronide; 7-hydroxy-Efavirenz; 7-hydroxy-Efavirenz Glucuronide; 8,14-Dihydroxyefavirenz; 8,14-Dihydroxyefavirenz Glucuronide; 8-hydroxy-Efavirenz; 8-hydroxy-Efavirenz Glucuronide; L-cysteate(1-); N-Hydroxylated Phenacetin; N-Hydroxylated Phenacetin Glucuronide; R-6-Hydroxywarfarin; R-6-Hydroxywarfarin Glucuronate; R-7-Hydroxywarfarin; R-7-Hydroxy Warfarin Glucuronate; R-8-Hydroxywarfarin; R-8-Hydroxywarfarin Glucuronate; S-4-Hydroxywarfarin; S-4-Hydroxywarfarin Glucuronate; S-6-Hydroxywarfarin; S-6-Hydroxywarfarin Glucuronate; Acetate; Acetyl 4-Aminobenzoylglycine; Acetyl 4-Aminobenzoylglycine Glucuronide; Acetaldehyde; acetaminophen/ paracetamol; Acetaminophen Glucuronide; Acetaminophen glucuronide; (R)-Acetoin; Adenine; Adenosylcobalamin; D-alanine; L-alanine; L-alanyl-L-aspartate; L-alanyl-L-glutamine; L-alanyl-L-glutamate; L-alanylglycine; L-alanyl-L-histidine; L-alanyl-L-leucine; L-alanyl-L-threonine; Allantoin; 4-Hydroxyalprazolam; 4-Hydroxyalprazolam Glucuronide; Alpha-Hydroxyalprazolam; Alpha-Hydroxyalprazolam Glucuronide; Desmethylalfentanil (AM14); Desmethylalfentanil Glucuronide (AM14 Glucuronide); AM1c (cyclosporine); AM1c-glucuronide (cyclosporine); N-(4-Hydroxyphenyl)Propanamide (AM5); N-(4-Hydroxyphenyl)Propanamide Glucuronide (AM5 Glucuronide); Desmethylnoralfentanil (AM6); Desmethylnoralfentanil Glucuronide (AM6 Glucuronide); Amiodarone; Carboxylamiodarone (M12); Carboxylamiodarone Glucuronide (M19); Amiodarone Glucuronide (M16); 4-Aminobenzoylglycine; 4-Aminobenzoylglycine Glucuronide; Oxidation Product Of M3 M6; Amantadine M6 Glucuronide; 7-Amino Nitrozepam; L-arabinose; Arbutin; L-arginine; Arsenobetaine; L-asparagine; arsenite; arsenate; L-aspartate; atorvastatin-acid; atorvastatin-acyl-glucuronide / G2; atorvastatin-ether-glucuronide -G1; atorvastatin-lactone; atorvastatin-lactone-ether-glucuronide / G3; (Bis-(P-Hydroxyphenyl)-Pyridyl-2-Methane; Bis-(P-Hydroxy-Phenyl)-Pyridyl-2-Methane Glucuronide; BILR 355; BILR M10; BILR M12; BILR M14; BILR M15; BILR M16; BILR M7; Bosentan; Bosentan Glucuronide; R R 2 3 Butanediol; Biotin; butanesulfonate; benzoate; Benzoic Acid Glucuronide; Benzamide; calcium(2+); S-carboxy ibuprofen.

Boundary reactions, extracellular, both ways: S-carboxy ibuprofen glucuronide; Carbamazepine; Carbamazepine Glucuronide; Cadmium; CD6168; CD6168 Glucuronide; cellobiose; L-cysteinylglycine; Chloramphenicol; Chloramphenicol 3-Glucuronide; Choline; Choline sulfate; Citrate; Chloride; Celecoxib; Carboxycelecoxib; Carboxycelecoxib Glucuronide; Celecoxib Glucuronide; Clopidogrel Carboxylic Acid; Clopidogrel Acyl-Beta-D-Glucuronide; Carbon dioxide; Co2+; L-Carnitine; cerivastatin-M1; cerivastatin-M23; cytosine; crotonobetaine; Cu2+; cerivastatin-M1-glucuronide; cerivastatin-M23-glucuronide; L-cysteine; Clonazepam; Deaminated Amiodarone (M5); Deaminated Amiodarone Glucuronide (M14); Diclofenac; Diclofenac Acyl Glucuronide; Di-N-Desethylamiodarone (DDEA); Di-N-Desethylamiodarone Glucuronide Conjugate (DDEA_Glc); Desmethylastemizole; Desmethylastemozole Glucuronide; Dextrin; Gemcitabine; 2,2-Difluorodeoxyuridine; 1,4-Dihydroxy-2-naphthoyl-CoA; Digoxin; Digoxin 16-Glucuronide; Deleobuvir; Deleobuvir Glucuronide; 5-O-Desmethyl Donepezil; 6-O-Desmethyldonepezil; Donepezil Metabolite M11; Donepezil Metabolite M12; Donepezil Metabolite M13; Donepezil Metabolite M14; Donepezil Metabolite M9; Etravarine Dihydroxylated (M4, M5, M6); Etravarine Dihydroxylated Glucuronide; Dihydroxyvoriconazole; Dihydroxyvoriconazole Glucuronide; 2-deoxy-D-ribose; Dextrorphan; Dextrorphan O-Glucuronide; Efavirenz; Efavirenz Glucuronide; Eltrombopag; Eltrombopag Glucuronide (M2); Eltrombopag M3 (Glucuronide Conjugate); Eltrombopag M4 (Glucuronide Conjugate); Estradiol c; Estriol c; Estrone cytosol; ethanesulfonate; Ethanol; Ezetimibe; Ezetimibe Glucuronide; Fe2+; Fe3+; Folate; Formate; D-Fructose; Fumarate; fluvastatin; fluvstatin-glucuronide; des-isopropyl-dihydro-fluvastatin-tetranor; des-isopropyl-dihydro-fluvastatin-tetranor-glucuronide; galactitol; gamma-butyrobetaine; glucuronide-conjugate of 3-methoxy-acetaminophen; D-glucose; D-gluconate; D-glucuronate; L-glutamine; Galantamine; Galantamine Glucuronide; L-glutamate; Glycine; Glycyl-L-asparagine; Glycyl-L-aspartate; glycine betaine; Glycerol; Glycerol 3-phosphate; Gly-Cys; Glycyl-L-glutamine; Glycyl-L-glutamate; Glycylleucine; Glycyl-L-methionine; Glycylphenylalanine; Glycylproline; Glycyl-L-tyrosine; Gemfibrozil; Gemfibrozil 1-O-Beta-Glucuronide; Gemfibrozil M1 (4-Ring Hydroxylated Metabolite); Gemfibrozil M2 (Benzyl Alcohol Metabolite); Gemfibrozil M3 (Benzoic Acid Metabolite); M3 Glucuronide; M2 Glucuronide; M1 Glucuronide; glucuronide-thiomethyl-acetaminophen conjugate; Guanine; proton; Water; Hydrogen sulfide; hexanesulfonate; Hg2+; L-histidine; Hesperetin; Hesperetin 3,7-Diglucuronide; Hesperetin 3-O-Glucuronide (Aglycone Of Hesperidin); Hesperetin 3-O-Sulfate; Hesperetin 3-O-Glucuronide 7-Sulfate; Hesperetin 7-O-Glucuronide (Aglycone Of Hesperidin); Hesperetin 7-O-Sulfate; Hesperetin 7-O-Glucuronide 3-Sulfate; Hypoxanthine; ibuprofen-S; ibuprofen acyl glucuronide; L-isoleucine; Indomethacin; Indomethacin Glucuronide; Indole; myo-inositol; Chicory inulin; Indinavir; Indanyl Glucuronide M1; Isethionic acid; Isosorbide 5-Mononitrate; Isosorbide 5-Mononitrate 2-Beta-D-Glucuronide; potassium; Kestose (2 fru, 1 glc inulin-type fructo-oligosaccharide); Kestopentaose (4 fru, 1 glc inulin-type fructo-oligosaccharide).

Boundary reactions, extracellular, both ways: Kestotetraose (3 fru, 1 glc inulin-type fructo-oligosaccharide); Ketoprofen (2-(3-Benzoylphenyl)Propionic Acid); Ketoprofen Glucuronide; D-lactate; L-lactate; Lactose; L-leucine; Losartan-E3174/ losartan-M6; Losartan; Losartan-N1-glucuronide; Losartan-M4 (glucuronide derivative); Losartan-N2-glucuronide / Losartan-M7; L-lysine; L-malate; Maltose; Maltohexaose; maltotriose; D-Mannose; mannotriose (beta-1,4); Midazolam; Midazolam Glucuronide; Midazolam-Glucuronide; Melibiose; D-Methionine; L-methionine; L-methionyl-L-alanine; L-Methionine Sulfoxide; magnesium; Misonidazole; Misonidazole Glucuronide; Mn2+; D-Mannitol; 3-(n-Morpholino)Propanesulfonic Acid; Morphine; Morphine 3-Glucuronide; Morphine 6-Glucuronide; methanesulfonate; Metronidazole; Metronidazole Beta-D-Glucuronide; Sodium; Nicotinate; Nicotinamide; Nitrosochloramphenicol; Ammonium; NMN; Nitrate; Nisoldipine (M5); Nisoldipine (M5) Glucuronide; Norverapamil; Norverapamil Glucuronide; Nitrazepam, Benzalin, Neozepam; O2; O-Desmethylepigalantamine; O-Desmethylepigalantamine Glucuronide; O-Desmethylgalantamine; O-Desmethylgalantamine Glucuronide; Etravarine Monohydroxylated (M1, M2, M3); Etravarine Monohydroxylated Glucuronide (M7); P-Hydroxyphenobarbital; Phenobarbital O-Glucuronide; Lead; L-phenylalanine; p-hydroxyphenylpropionic acid; 3-(3-Hydroxyphenyl)Propionate Glucuronide; Phenacetin Glucuronide; hydrogenphosphate; (R)-Pantothenate; L-proline; Probenecid; Probenecid Acyl Beta-D-Glucuronide; Prontosil; Prontosil Glucuronide; Propranolol; Propranolol Glucuronide; Paroxetine Mi; Paroxetine Mii; Paroxetine Mii Glucuronide; Paroxetine Mi Glucuronide; Putrescine; pitavastatin; pitavastatin-glucuronide; pravastatin; pravastatin glucuronide; Pyridoxal; Pyridoxine; R406; Lactam N-Glucuronide Of R406; R529; Glucuronide R529; Regorafenib; Repaglinide; Repaglinide Acyl-Beta-D-Glucuronide; D-ribose; Riboflavin; SKF 104557 (N-Despropyl Ropinirole); SKF 104557 Carbamyl Glucuronide; SKF 96990; SKF 96990 Glucuronide; Hydroxy Ropinirole; SKF 89124 Glucuronide; rosuvastatin; rosuvastatin-glucuronide; Salicin; Sb-611855 (Intermediate Of M3); Sb_Y (Intermediate Of M4); D-glucitol; SCH 488128; SCH 57871; SCH 57871 Glucuronide; D-serine; L-serine; Nw 1689 (N-Dealkylated Safinamide); Nw 1689 Acyl Glucuronide; Sulfathiazole; Sulfathiazole Glucuronide; simvastatin-acyl-glucuronide; 2-Sulfamoylacetylphenol; 2-Sulfamoylacetylphenol Glucuronide; simvastatin dihydroxy acid form; SN-38; SN38 glucuronide; sulfate; Spermidine; Sulfinpyrazone; Sulfinpyrazone Glucuronide; Sulfinpyrazone Sulfone; Sulfinpyrazone Sulfone Glucuronide; Sitagliptin; Sitagliptin M3 (Ether Glucuronide Conjugate Of A Hydroxylated Derivative); Sitagliptin M4 (N-Carbomyl Glucuronide Conjugate); Stachyose; Succinate; Sucrose; sulfoacetate; D-tagatose; N-(2-Methyl-3-Chlorophenyl)-Anthranilic Acid; Taurine; Troglitazone; Troglitazone Glucuronide; 5,6,7,8-Tetrahydrofolate; Thiamin; L-threonine; thiomethyl-sulphoxide-conjugate-acetaminophen; Tolfenamic Acid; Tolfenamic Acid 1A; Tolfenamic Acid 1B; Tolfenamic Acid 1X; Tolfenamic Acid 2; Tolfenamic Acid 2A; Tolfenamic Acid 3.

Boundary reactions, extracellular, both ways: Tolfenamic Acid 4; N-(2-Hydroxymethyl-3-Chlorophenyl)-Anthranilic Acid; N-(2-Hydroxymethyl-3-Chloro-4-Hydroxyphenyl)-Anthranilic Acid; N-(2-Formyl-3-Chlorophenyl) Anthranilic Acid; N-(2-Methyl-3- Chloro-4-Hydroxyphenyl)-Anthranilic Acid; Tolfenamic Acid M4A; N-(2-Methyl-3-Chloro-5-Hydroxyphenyl)-Anthranilic Acid; Tolfenamic Acid M5A; Tolfenamic Acid M5B; N-(2-Carboxy-3-Chlorophenyl)-Anthranilic Acid; N-(2-Methyl-3-Chloro-4-Metoxyphenyl)-Anthranilic Acid; Telmisartan; Telmisartan Glucuronide; thiomethyl-conjugate-acetaminophen; Tolcapone; Tolcapone N-Acetyl Amino Metabolite; Tolcapone N-Acetyl Amino Glucuronide; Tolcapone Amine Derivative; Tolcapone Amine Glucuronide; Tolcapone 3-Beta-D-Glucuronide; Tempol 1-O-Glucuronide And 4-O-Glucoside; Tempol 4-O-Glucoside; Tempol 4-O-Glucuronide; Tempol Hydroxylamine; Trehalose; L-tryptophan; thiomethyl-sulphoxide-acetaminophen-glucuronide; Tyramine; L-tyrosine; uracil; L-valine; Xanthine; aldehydo-D-xylose; Zinc.

Genes: 525361.3.peg.1544, 525361.3.peg.1652, 525361.3.peg.1654, 525361.3.peg.1656, 525361.3.peg.1657, 525361.3.peg.1660, 525361.3.peg.1661, 525361.3.peg.2744, 525361.3.peg.2750, 525361.3.peg.279, 525361.3.peg.313, 525361.3.peg.320, 525361.3.peg.321, 525361.3.peg.332, 525361.3.peg.362, 525361.3.peg.370, 525361.3.peg.371, 525361.3.peg.459, 525361.3.peg.561, 525361.3.peg.590, 525361.3.peg.611, 525361.3.peg.701, 525361.3.peg.977, 525361.3.peg.978, 525361.3.peg.484, 525361.3.peg.1235, 525361.3.peg.2548, 525361.3.peg.1256, 525361.3.peg.1321, 525361.3.peg.460, 525361.3.peg.461, 525361.3.peg.1518, 525361.3.peg.1524, 525361.3.peg.562, 525361.3.peg.1545, 525361.3.peg.1651, 525361.3.peg.1653, 525361.3.peg.1662, 525361.3.peg.1876, 525361.3.peg.1877, 525361.3.peg.199, 525361.3.peg.205, 525361.3.peg.2237, 525361.3.peg.2238, 525361.3.peg.2244, 525361.3.peg.2245, 525361.3.peg.2246, 525361.3.peg.2247, 525361.3.peg.2248, 525361.3.peg.2249, 525361.3.peg.2250, 525361.3.peg.2251, 525361.3.peg.2252, 525361.3.peg.2253, 525361.3.peg.2254, 525361.3.peg.2255, 525361.3.peg.2256, 525361.3.peg.2257, 525361.3.peg.2258, 525361.3.peg.2259, 525361.3.peg.2260, 525361.3.peg.2262, 525361.3.peg.2264, 525361.3.peg.2268, 525361.3.peg.2270, 525361.3.peg.2272, 525361.3.peg.2261, 525361.3.peg.2263, 525361.3.peg.2269, 525361.3.peg.236, 525361.3.peg.2432, 525361.3.peg.2561, 525361.3.peg.2566, 525361.3.peg.2567, 525361.3.peg.353, 525361.3.peg.2590, 525361.3.peg.2682, 525361.3.peg.2685, 525361.3.peg.2708, 525361.3.peg.2720, 525361.3.peg.2732, 525361.3.peg.2733, 525361.3.peg.280, 525361.3.peg.281, 525361.3.peg.2934, 525361.3.peg.308, 525361.3.peg.439, 525361.3.peg.503, 525361.3.peg.508, 525361.3.peg.509, 525361.3.peg.569, 525361.3.peg.580, 525361.3.peg.584, 525361.3.peg.603, 525361.3.peg.610, 525361.3.peg.640, 525361.3.peg.642, 525361.3.peg.667, 525361.3.peg.668, 525361.3.peg.691, 525361.3.peg.692, 525361.3.peg.700, 525361.3.peg.731, 525361.3.peg.834, 525361.3.peg.980, 525361.3.peg.981, 525361.3.peg.982, 525361.3.peg.1046, 525361.3.peg.1047, 525361.3.peg.1665, 525361.3.peg.2231, 525361.3.peg.2232, 525361.3.peg.2271, 525361.3.peg.2544, 525361.3.peg.2831, 525361.3.peg.335, 525361.3.peg.458, 525361.3.peg.559, 525361.3.peg.581, 525361.3.peg.591, 525361.3.peg.839

Subsystem: Exchange/demand reaction